2025-01-21-gap-filled-all-sequential (C-CoMP-STC/GEM-mit1002): Glutathione metabolism
Organism: an organism or community that the file does not name
6 reactions and 7 genes.
The model file names no subsystems; reactions are grouped by the subsystem or pathway that their identifiers have in BiGG, VMH, KEGG or MetaCyc, so a group may be only a fragment of its pathway.

1. gamma-L-Glutamyl-L-cysteine:glycine ligase (ADP-forming), EC 6.3.2.3
   ATP + Glycine + gamma-Glutamylcysteine → ADP + Phosphate + GSH + H+  (cytosol)
   Genes: 136_gene and 2952_gene
   Rhea 13558, 13560; KEGG R00497; MetaNetX MNXR141837, MNXR100450

2. Glutathione:hydrogen-peroxide oxidoreductase, EC 1.11.1.9
   H2O2 + 2 GSH → 2 H2O + Oxidized glutathione  (cytosol)
   Genes: 2177_gene
   Rhea 16834, 16836; KEGG R00274; MetaNetX MNXR100446

3. glutathione:NADP+ oxidoreductase, EC 1.6.4.2, 1.8.1.7
   NADP + 2 GSH ⇌ NADPH + H+ + Oxidized glutathione  (cytosol)
   Genes: 3519_gene
   Rhea 11743, 11742; KEGG R00115; MetaNetX MNXR100098

4. glutathione gamma-glutamylaminopeptidase, EC 2.3.2.2, 3.4.19.13
   H2O + GSH ⇌ L-Glutamate + Cys-Gly  (cytosol)
   Genes: 402_gene
   Rhea 28810; KEGG R00494; MetaNetX MNXR100136

5. L-Glutamate:L-cysteine gamma-ligase (ADP-forming), EC 6.3.2.2
   ATP + L-Glutamate + L-Cysteine → ADP + Phosphate + H+ + gamma-Glutamylcysteine  (cytosol)
   Genes: 1187_gene
   Rhea 13286, 13288; KEGG R00894; MetaNetX MNXR141849, MNXR100074

6. L-cysteinylglycine dipeptidase, EC 3.4.11.23, 3.4.11.2, 3.4.13.18, 3.4.11.1, 3.4.13.-
   H2O + Cys-Gly ⇌ Glycine + L-Cysteine  (cytosol)
   Genes: 3178_gene
   Rhea 28784, 28786; KEGG R00899; MetaNetX MNXR95828

Genes: 136_gene, 2952_gene, 1187_gene, 3178_gene, 2177_gene, 402_gene, 3519_gene